model_Lplantarum (BioSystemsUM/merlinv4_paper): Metabolism of xenobiotics by cytochrome P450
Organism: Lactiplantibacillus plantarum WCFS1
11 reactions and 3 genes.

1. 1,2-Dihydronaphthalene-1,2-diol + NADP+ <=> Naphthalene-1,2-diol + NADPH + H+, EC 1.3.1.20
   1,2-Dihydronaphthalene-1,2-diol + NADP+ ⇌ H+ + NADPH + Naphthalene-1,2-diol  (inside)
   Genes: lp_1136

2. Chloral hydrate + NADH + H+ <=> Trichloroethanol + NAD+ + H2O, EC 1.1.1.1
   H+ + NADH + Chloral hydrate ⇌ H2O + NAD+ + Trichloroethanol  (inside)
   Genes: lp_3662 or lp_0329

3. (1R,2S)-Naphthalene 1,2-oxide <=> 1-Naphthol
   (1R,2S)-Naphthalene 1,2-oxide ⇌ 1-Naphthol  (inside)

4. (1S,2R)-Naphthalene 1,2-oxide <=> 1-Naphthol
   (1S,2R)-Naphthalene 1,2-oxide ⇌ 1-Naphthol  (inside)

5. 1-(Methylnitrosoamino)-4-(3-pyridinyl)-1,4-butanediol <=> 5-(3-Pyridyl)-2-hydroxytetrahydrofuran + N-Nitrosomethanamine
   1-(Methylnitrosoamino)-4-(3-pyridinyl)-1,4-butanediol ⇌ N-Nitrosomethanamine + 5-(3-Pyridyl)-2-hydroxytetrahydrofuran  (inside)

6. 4-Hydroxy-4-(methylnitrosoamino)-1-(3-pyridinyl)-1-butanone <=> 4-Oxo-1-(3-pyridyl)-1-butanone + N-Nitrosomethanamine
   4-Hydroxy-4-(methylnitrosoamino)-1-(3-pyridinyl)-1-butanone ⇌ N-Nitrosomethanamine + 4-Oxo-1-(3-pyridyl)-1-butanone  (inside)

7. 4-[(Hydroxymethyl)nitrosoamino]-1-(3-pyridinyl)-1-butanone <=> 4-(Nitrosoamino)-1-(3-pyridinyl)-1-butanone + Formaldehyde
   4-[(Hydroxymethyl)nitrosoamino]-1-(3-pyridinyl)-1-butanone ⇌ Formaldehyde + 4-(Nitrosoamino)-1-(3-pyridinyl)-1-butanone  (inside)

8. alpha-[3-[(Hydroxymethyl)nitrosoamino]propyl]-3-pyridinemethanol <=> alpha-[3-(Nitrosoamino)propyl]-3-pyridinemethanol + Formaldehyde
   alpha-[3-[(Hydroxymethyl)nitrosoamino]propyl]-3-pyridinemethanol ⇌ alpha-[3-(Nitrosoamino)propyl]-3-pyridinemethanol + Formaldehyde  (inside)

9. 4-(N-Nitrosomethylamino)-1-(3-pyridyl)-1-butanone + NADPH + H+ <=> 4-(Methylnitrosamino)-1-(3-pyridyl)-1-butanol + NADP+, EC 1.1.1.184, 1.1.1.146, 1.3.1.20
   H+ + NADPH + 4-(N-Nitrosomethylamino)-1-(3-pyridyl)-1-butanone ⇌ NADP+ + 4-(Methylnitrosamino)-1-(3-pyridyl)-1-butanol  (inside)
   Genes: lp_1136

10. (1R,2S)-Naphthalene 1,2-oxide <=> 2-Naphthol
   (1R,2S)-Naphthalene 1,2-oxide ⇌ 2-Naphthol  (inside)

11. (1S,2R)-Naphthalene 1,2-oxide <=> 2-Naphthol
   (1S,2R)-Naphthalene 1,2-oxide ⇌ 2-Naphthol  (inside)

Genes: lp_1136, lp_3662, lp_0329